Galactose metabolism in uncultured Butyricicoccus sp.
Subsystem of 1193532.0 (lanl/friendlyNets), a genome-scale metabolic model of uncultured Butyricicoccus sp.. It holds 9 reactions and 10 genes.
The model file names no subsystems; reactions are grouped by the subsystem or pathway that their identifiers have in BiGG, VMH, KEGG or MetaCyc, so a group may be only a fragment of its pathway.

reaction | equation | compartment | EC | gene rule | PMID
UDPglucose 4-epimerase | UDP-glucose <-> UDP-galactose | cytosol | 5.1.3.2 | SCI49045.1 | -
UDPglucose:alpha-D-galactose-1-phosphate uridylyltransferase | UDP-glucose + D-Galactose 1-phosphate <-> UDP-galactose + Glucose-1-phosphate | cytosol | 2.7.7.12 | SCI49019.1 | -
sucrose glucohydrolase | Sucrose + H2O -> D-Glucose + D-Fructose | cytosol | 3.2.1.10, 3.2.1.20, 3.2.1.48 | SCI37964.1 | -
Protein-N(pai)-phosphohistidine:sugar N(pai)-phosphotransferase | Dulcose + Protein N-pros-phosphohistidine <-> Protein histidine + Galactitol 1-phosphate | cytosol | 2.7.1.69 | SCJ12121.1 or SCJ12121.1 or SCJ12121.1 | -
Galactitol-1-phosphate:NAD oxidoreductase | NAD + Galactitol 1-phosphate <-> NADH + H+ + D-Tagatose 6-phosphate | cytosol | 1.1.1.-, 1.1.1.251 | SCJ25889.1 | -
ATP:D-tagatose-6-phosphate 1-phosphotransferase | D-Tagatose 6-phosphate + ATP -> D-Tagatose 1,6-biphosphate + ADP + H+ | cytosol | 2.7.1.11, 2.7.1.144, 2.7.1.56 | SCJ06070.1 or SCI47749.1 or SCJ26825.1 | -
N-Acetyl-D-galactosamine 6-phosphate amidohydrolase | N-Acetyl-D-galactosamine 6-phosphate + H2O <-> D-Galactosamine 6-phosphate + Acetate | cytosol | 3.5.1.25 | SCJ24363.1 | -
ATP:D-galactose 1-phosphotransferase | ATP + Galactose -> ADP + H+ + D-Galactose 1-phosphate | cytosol | 2.7.1.6 | SCI49074.1 | -
UTP:alpha-D-galactose-1-phosphate uridylyltransferase | D-Galactose 1-phosphate + UTP -> PPi + UDP-galactose | cytosol | 2.7.7.10 | SCI49019.1 | -

Genes: SCJ06070.1, SCI47749.1, SCJ26825.1, SCI49045.1, SCI37964.1, SCJ12121.1, SCJ25889.1, SCI49019.1, SCJ24363.1, SCI49074.1